One subsystem of Andres (Talon-Jost/SynCom), a genome-scale metabolic model of an organism or community that the file does not name: 4 reactions and 7 genes.

- 2 Acetyl-CoA <-> CoA + Acetoacetyl-CoA in the cytosol. Acetyl-CoA:acetyl-CoA C-acetyltransferase (EC 2.3.1.16, 2.3.1.9), encoded by gnl_DSMZ_unitig_0_quiver_consensus_1513526_1514725 or gnl_DSMZ_unitig_0_quiver_consensus_2000494_2001696 or gnl_DSMZ_unitig_0_quiver_consensus_2124950_2126107 or gnl_DSMZ_unitig_0_quiver_consensus_2321746_2320571 or gnl_DSMZ_unitig_0_quiver_consensus_3199167_3200357 or gnl_DSMZ_unitig_0_quiver_consensus_4998920_4997742. KEGG R00238; MetaNetX MNXR95194.
- Isopentenyldiphosphate <-> DMAPP in the cytosol. Isopentenyl-diphosphate delta3-delta2-isomerase (EC 5.3.3.2), no gene assigned. KEGG R01123; MetaNetX MNXR100796.
- Acetyl-CoA + Butyryl-CoA <-> CoA + 3-Oxohexanoyl-CoA in the cytosol. butanoyl-CoA:acetyl-CoA C-butanoyltransferase (EC 2.3.1.16), encoded by gnl_DSMZ_unitig_0_quiver_consensus_3199167_3200423. KEGG R01177; MetaNetX MNXR95196.
- Isopentenyl phosphate <-> DMAP in the cytosol. Isopentenyl phosphate isomerase (EC 5.3.3.2), no gene assigned.

Subsystem: mevalonate pathway I